modelPP_Hemoglobin (edkerk/pcSecYeastSpecies): Reactions with no subsystem (part 61 of 115)
Organism: Komagataella phaffii GS115
18080 reactions and 849 genes.

12361. PAS chr2-2 0076 M9 ERAD2B
   PAS_chr2-2_0076_M9_misf => PAS_chr2-2_0076_M9_misf_G1  (endoplasmic reticulum)

12362. PAS_chr2-2_0076_M9_ER demanosylation_s_ERAD3A_sec_Mns1p_complex
   3 H2O + PAS_chr2-2_0076_M9_misf_G1 => 3 D-Mannose + PAS_chr2-2_0076_M9_misf_G2  (endoplasmic reticulum)

12363. PAS_chr2-2_0076_M9_ERNG_FL_NG_Htm1p_Pdi1P complex ER demanosylation
   3 H2O + PAS_chr2-2_0076_M9_misf_G2 => 3 D-Mannose + PAS_chr2-2_0076_M9_misf_G3  (endoplasmic reticulum)

12364. PAS chr2-2 0076 M9 GPImisfoldII
   PAS_chr2-2_0076_M9_misf_G3 => PAS_chr2-2_0076_M9_misf_G4  (endoplasmic reticulum)

12365. PAS chr2-2 0076 M9 sec Ubc6p Ubc7p Hrd1p Hrd3p Der1p complex
   PAS_chr2-2_0076_M9_misf_G4 => PAS_chr2-2_0076_M9_misf_G5  (endoplasmic reticulum)

12366. PAS chr2-2 0076 M9 ERADM2 sec Ubc6p Ubc7p Doa10p complex
   PAS_chr2-2_0076_M9_misf_G4 => PAS_chr2-2_0076_M9_misf_G5  (endoplasmic reticulum)

12367. PAS chr2-2 0076 M9 cycle accumulation
   PAS_chr2-2_0076_M9_misf => PAS_chr2-2_0076_M9_misf2  (endoplasmic reticulum)

12368. PAS chr2-2 0076 M9 cycle accumulation sec acc kar2p complex
   240 ATP + 240 H2O + PAS_chr2-2_0076_M9_misf2 => 240 ADP + 240 Phosphate + 240 H+ + PAS_chr2-2_0076_M9_misfolding_acc  (endoplasmic reticulum)

12369. PAS_chr2-2_0084_Post_translation_PSTA_sec_RAC_complex
   PAS_chr2-2_0084_peptide => PAS_chr2-2_0084_translocate_1  (cytoplasm)

12370. PAS_chr2-2_0084_Post_translation_PSTA_sec_Ssa1_Ydj1_Snl1_complex
   H2O + ATP + PAS_chr2-2_0084_translocate_1 => H+ + Phosphate + ADP + PAS_chr2-2_0084_translocate_2  (cytoplasm)

12371. PAS_chr2-2_0084_Post_translation_PSTA_sec_SEC61SEC63C_complex
   PAS_chr2-2_0084_translocate_2 => PAS_chr2-2_0084_translocate_3  (cytoplasm)

12372. PAS_chr2-2_0084_OG_EROG_Pmt2p_Pmt5p_Pmt1p_Pmt6p_Pmt4p_complex ER O-glycosylation
   Dolichyl phosphate D-mannose + PAS_chr2-2_0084 => Dolichyl phosphate + PAS_chr2-2_0084_OG_M1  (endoplasmic reticulum)

12373. PAS_chr2-2_0084_OG_M1_ERNG_NG_OSTC_complex ER N-glycosylation
   3 (Glc)3(GlcNAc)2(Man)9(PP-Dol)1 + PAS_chr2-2_0084_OG_M1 => 3 Dolichyl phosphate + PAS_chr2-2_0084_OG_M1_G3M9  (endoplasmic reticulum)

12374. PAS_chr2-2_0084_OG_M1_ERNG_FLI_NG_Cwh41p_complex ER Glycan trimming I
   3 H2O + PAS_chr2-2_0084_OG_M1_G3M9 => 3 D-Glucose + PAS_chr2-2_0084_OG_M1_G2M9  (endoplasmic reticulum)

12375. PAS_chr2-2_0084_OG_M1_ERNG_FLII_NG_Rot2p_complex ER Glycan trimming II
   3 H2O + PAS_chr2-2_0084_OG_M1_G2M9 => 3 D-Glucose + PAS_chr2-2_0084_OG_M1_G1M9  (endoplasmic reticulum)

12376. PAS_chr2-2_0084_OG_M1_ERNG_FLIII_NG_Rot2p_complex ER Glycan trimming III
   3 H2O + PAS_chr2-2_0084_OG_M1_G1M9 => 3 D-Glucose + PAS_chr2-2_0084_OG_M1_M9  (endoplasmic reticulum)

12377. PAS_chr2-2_0084_OG_M1_ERNG_FLIV_NG_Mns1p_complex ER demanosylation I
   3 H2O + PAS_chr2-2_0084_OG_M1_M9 => 3 D-Mannose + PAS_chr2-2_0084_OG_M1_M8  (endoplasmic reticulum)

12378. PAS_chr2-2_0084_OG_M1_M8_COPII_TransM_ERGL1B_sec_Sec12p_Sar1p_Sec23p_Sec24p_Bet1p_Bos1p_complex Pre budding complex forming for soluble proteins
   H2O + GTP + PAS_chr2-2_0084_OG_M1_M8 => Phosphate + H+ + GDP + PAS_chr2-2_0084_OG_M1_M8_COP_coated  (endoplasmic reticulum)

12379. PAS_chr2-2_0084_OG_M1_M8_COPII_TransM_ERGL1B_sec_Sec12p_Sar1p_Shl23p_Lst1p_Bet1p_Bos1p_complex Pre budding complex forming for soluble proteins
   H2O + GTP + PAS_chr2-2_0084_OG_M1_M8 => Phosphate + H+ + GDP + PAS_chr2-2_0084_OG_M1_M8_COP_coated  (endoplasmic reticulum)

12380. PAS chr2-2 0084 OG M1 M9 ERAD misfold sec Kar2p complex
   13 ATP + 13 H2O + PAS_chr2-2_0084_OG_M1_M9 => 13 ADP + 13 Phosphate + 13 H+ + PAS_chr2-2_0084_OG_M1_M9_misf  (endoplasmic reticulum)

12381. PAS chr2-2 0084 OG M1 M9 ERAD2B
   PAS_chr2-2_0084_OG_M1_M9_misf => PAS_chr2-2_0084_OG_M1_M9_misf_G1  (endoplasmic reticulum)

12382. PAS_chr2-2_0084_OG_M1_M9_ER demanosylation_s_ERAD3A_sec_Mns1p_complex
   3 H2O + PAS_chr2-2_0084_OG_M1_M9_misf_G1 => 3 D-Mannose + PAS_chr2-2_0084_OG_M1_M9_misf_G2  (endoplasmic reticulum)

12383. PAS_chr2-2_0084_OG_M1_M9_ERNG_FL_NG_Htm1p_Pdi1P complex ER demanosylation
   3 H2O + PAS_chr2-2_0084_OG_M1_M9_misf_G2 => 3 D-Mannose + PAS_chr2-2_0084_OG_M1_M9_misf_G3  (endoplasmic reticulum)

12384. PAS chr2-2 0084 OG M1 M9 GPImisfoldII
   PAS_chr2-2_0084_OG_M1_M9_misf_G3 => PAS_chr2-2_0084_OG_M1_M9_misf_G4  (endoplasmic reticulum)

12385. PAS chr2-2 0084 OG M1 M9 sec Ubc6p Ubc7p Hrd1p Hrd3p Der1p complex
   PAS_chr2-2_0084_OG_M1_M9_misf_G4 => PAS_chr2-2_0084_OG_M1_M9_misf_G5  (endoplasmic reticulum)

12386. PAS chr2-2 0084 OG M1 M9 ERADM2 sec Ubc6p Ubc7p Doa10p complex
   PAS_chr2-2_0084_OG_M1_M9_misf_G4 => PAS_chr2-2_0084_OG_M1_M9_misf_G5  (endoplasmic reticulum)

12387. PAS chr2-2 0084 OG M1 M9 cycle accumulation
   PAS_chr2-2_0084_OG_M1_M9_misf => PAS_chr2-2_0084_OG_M1_M9_misf2  (endoplasmic reticulum)

12388. PAS chr2-2 0084 OG M1 M9 cycle accumulation sec acc kar2p complex
   130 ATP + 130 H2O + PAS_chr2-2_0084_OG_M1_M9_misf2 => 130 ADP + 130 Phosphate + 130 H+ + PAS_chr2-2_0084_OG_M1_M9_misfolding_acc  (endoplasmic reticulum)

12389. PAS_chr2-2_0092_Post_translation_PSTA_sec_RAC_complex
   PAS_chr2-2_0092_peptide => PAS_chr2-2_0092_translocate_1  (cytoplasm)

12390. PAS_chr2-2_0092_Post_translation_PSTA_sec_Ssa1_Ydj1_Snl1_complex
   H2O + ATP + PAS_chr2-2_0092_translocate_1 => H+ + Phosphate + ADP + PAS_chr2-2_0092_translocate_2  (cytoplasm)

12391. PAS_chr2-2_0092_Post_translation_PSTA_sec_SEC61SEC63C_complex
   PAS_chr2-2_0092_translocate_2 => PAS_chr2-2_0092_translocate_3  (cytoplasm)

12392. PAS_chr2-2_0094_Post_translation_PSTA_sec_RAC_complex
   PAS_chr2-2_0094_peptide => PAS_chr2-2_0094_translocate_1  (cytoplasm)

12393. PAS_chr2-2_0094_Post_translation_PSTA_sec_Ssa1_Ydj1_Snl1_complex
   H2O + ATP + PAS_chr2-2_0094_translocate_1 => H+ + Phosphate + ADP + PAS_chr2-2_0094_translocate_2  (cytoplasm)

12394. PAS_chr2-2_0094_Post_translation_PSTA_sec_SEC61SEC63C_complex
   PAS_chr2-2_0094_translocate_2 => PAS_chr2-2_0094_translocate_3  (cytoplasm)

12395. PAS_chr2-2_0094_OG_EROG_Pmt2p_Pmt5p_Pmt1p_Pmt6p_Pmt4p_complex ER O-glycosylation
   2 Dolichyl phosphate D-mannose + PAS_chr2-2_0094 => 2 Dolichyl phosphate + PAS_chr2-2_0094_OG_M1  (endoplasmic reticulum)

12396. PAS chr2-2 0094 OG M1 ERAD misfold sec Kar2p complex
   26 ATP + 26 H2O + PAS_chr2-2_0094_OG_M1 => 26 ADP + 26 Phosphate + 26 H+ + PAS_chr2-2_0094_OG_M1_misf  (endoplasmic reticulum)

12397. PAS chr2-2 0094 OG M1 ERAD2B
   PAS_chr2-2_0094_OG_M1_misf => PAS_chr2-2_0094_OG_M1_misf_G1  (endoplasmic reticulum)

12398. PAS_chr2-2_0094_OG_M1_ER no real function3
   PAS_chr2-2_0094_OG_M1_misf_G1 => PAS_chr2-2_0094_OG_M1_misf_G2  (endoplasmic reticulum)

12399. PAS_chr2-2_0094_OG_M1_ER no real function4
   PAS_chr2-2_0094_OG_M1_misf_G2 => PAS_chr2-2_0094_OG_M1_misf_G3  (endoplasmic reticulum)

12400. PAS chr2-2 0094 OG M1 GPImisfoldII
   PAS_chr2-2_0094_OG_M1_misf_G3 => PAS_chr2-2_0094_OG_M1_misf_G4  (endoplasmic reticulum)

12401. PAS_chr2-2_0094_OG_M1_Survaliancecplx formation of misfoled protein_Yos9p_Hrd3p_Hrd1p_Usa1p_Der1p
   PAS_chr2-2_0094_OG_M1_misf_G4 => PAS_chr2-2_0094_OG_M1_misf_G5  (endoplasmic reticulum)

12402. PAS chr2-2 0094 OG M1 cycle accumulation
   PAS_chr2-2_0094_OG_M1_misf => PAS_chr2-2_0094_OG_M1_misf2  (endoplasmic reticulum)

12403. PAS chr2-2 0094 OG M1 cycle accumulation sec acc kar2p complex
   260 ATP + 260 H2O + PAS_chr2-2_0094_OG_M1_misf2 => 260 ADP + 260 Phosphate + 260 H+ + PAS_chr2-2_0094_OG_M1_misfolding_acc  (endoplasmic reticulum)

12404. PAS_chr2-2_0094_OG_M1_COPII_TransM_ERGL1B_sec_Sec12p_Sar1p_Sec23p_Sec24p_Bet1p_Bos1p_complex Pre budding complex forming for soluble proteins
   H2O + GTP + PAS_chr2-2_0094_OG_M1 => Phosphate + H+ + GDP + PAS_chr2-2_0094_OG_M1_COP_coated  (endoplasmic reticulum)

12405. PAS_chr2-2_0094_OG_M1_COPII_TransM_ERGL1B_sec_Sec12p_Sar1p_Shl23p_Lst1p_Bet1p_Bos1p_complex Pre budding complex forming for soluble proteins
   H2O + GTP + PAS_chr2-2_0094_OG_M1 => Phosphate + H+ + GDP + PAS_chr2-2_0094_OG_M1_COP_coated  (endoplasmic reticulum)

12406. PAS_chr2-2_0101_Post_translation_PSTA_sec_RAC_complex
   PAS_chr2-2_0101_peptide => PAS_chr2-2_0101_translocate_1  (cytoplasm)

12407. PAS_chr2-2_0101_Post_translation_PSTA_sec_Ssa1_Ydj1_Snl1_complex
   H2O + ATP + PAS_chr2-2_0101_translocate_1 => H+ + Phosphate + ADP + PAS_chr2-2_0101_translocate_2  (cytoplasm)

12408. PAS_chr2-2_0101_Post_translation_PSTA_sec_SEC61SEC63C_complex
   PAS_chr2-2_0101_translocate_2 => PAS_chr2-2_0101_translocate_3  (cytoplasm)

12409. PAS_chr2-2_0105 signal peptide recognition
   PAS_chr2-2_0105_peptide => PAS_chr2-2_0105_translocate_1  (cytoplasm)

12410. PAS_chr2-2_0105 signal peptide recognition
   PAS_chr2-2_0105_translocate_1 => PAS_chr2-2_0105_translocate_2  (cytoplasm)

12411. Biding of PAS_chr2-2_0105-SRPC-SRC to the translocator SEC61C SRCPC and SRC dissociation
   2 H2O + 2 GTP + PAS_chr2-2_0105_translocate_2 => H+ + 2 Phosphate + 2 GDP + PAS_chr2-2_0105_translocate_3  (cytoplasm)

12412. Biding of PAS_chr2-2_0105-SRPC-SRC to the translocator SEC61C alternative SRCPC and SRC dissociation
   2 H2O + 2 GTP + PAS_chr2-2_0105_translocate_2 => H+ + 2 Phosphate + 2 GDP + PAS_chr2-2_0105_translocate_3  (cytoplasm)

12413. PAS_chr2-2_0105_OG_EROG_Pmt2p_Pmt5p_Pmt1p_Pmt6p_Pmt4p_complex ER O-glycosylation
   Dolichyl phosphate D-mannose + PAS_chr2-2_0105 => Dolichyl phosphate + PAS_chr2-2_0105_OG_M1  (endoplasmic reticulum)

12414. PAS chr2-2 0105 OG M1 ERAD misfold sec Kar2p complex
   10 ATP + 10 H2O + PAS_chr2-2_0105_OG_M1 => 10 ADP + 10 Phosphate + 10 H+ + PAS_chr2-2_0105_OG_M1_misf  (endoplasmic reticulum)

12415. PAS chr2-2 0105 OG M1 ERAD2B
   PAS_chr2-2_0105_OG_M1_misf => PAS_chr2-2_0105_OG_M1_misf_G1  (endoplasmic reticulum)

12416. PAS_chr2-2_0105_OG_M1_ER no real function3
   PAS_chr2-2_0105_OG_M1_misf_G1 => PAS_chr2-2_0105_OG_M1_misf_G2  (endoplasmic reticulum)

12417. PAS_chr2-2_0105_OG_M1_ER no real function4
   PAS_chr2-2_0105_OG_M1_misf_G2 => PAS_chr2-2_0105_OG_M1_misf_G3  (endoplasmic reticulum)

12418. PAS chr2-2 0105 OG M1 GPImisfoldII
   PAS_chr2-2_0105_OG_M1_misf_G3 => PAS_chr2-2_0105_OG_M1_misf_G4  (endoplasmic reticulum)

12419. PAS_chr2-2_0105_OG_M1_Survaliancecplx formation of misfoled protein_Yos9p_Hrd3p_Hrd1p_Usa1p_Der1p
   PAS_chr2-2_0105_OG_M1_misf_G4 => PAS_chr2-2_0105_OG_M1_misf_G5  (endoplasmic reticulum)

12420. PAS chr2-2 0105 OG M1 cycle accumulation
   PAS_chr2-2_0105_OG_M1_misf => PAS_chr2-2_0105_OG_M1_misf2  (endoplasmic reticulum)

12421. PAS chr2-2 0105 OG M1 cycle accumulation sec acc kar2p complex
   100 ATP + 100 H2O + PAS_chr2-2_0105_OG_M1_misf2 => 100 ADP + 100 Phosphate + 100 H+ + PAS_chr2-2_0105_OG_M1_misfolding_acc  (endoplasmic reticulum)

12422. PAS_chr2-2_0105_OG_M1_s_COPII_normal_ERGL1A_sec_Sec12p_Sar1p_Sec23p_Sec24p_Erv29p_Bet1p_Bos1p_complex Pre budding complex forming for soluble proteins
   H2O + GTP + PAS_chr2-2_0105_OG_M1 => Phosphate + H+ + GDP + PAS_chr2-2_0105_OG_M1_COP_coated  (endoplasmic reticulum)

12423. PAS_chr2-2_0105_OG_M1_s_COPII_normal_ERGL1A_sec_Sec12p_Sar1p_Shl23p_Lst1p_Erv29p_Bet1p_Bos1p_complex Pre budding complex forming for soluble proteins
   H2O + GTP + PAS_chr2-2_0105_OG_M1 => Phosphate + H+ + GDP + PAS_chr2-2_0105_OG_M1_COP_coated  (endoplasmic reticulum)

12424. PAS_chr2-2_0107_Post_translation_PSTA_sec_RAC_complex
   PAS_chr2-2_0107_peptide => PAS_chr2-2_0107_translocate_1  (cytoplasm)

12425. PAS_chr2-2_0107_Post_translation_PSTA_sec_Ssa1_Ydj1_Snl1_complex
   H2O + ATP + PAS_chr2-2_0107_translocate_1 => H+ + Phosphate + ADP + PAS_chr2-2_0107_translocate_2  (cytoplasm)

12426. PAS_chr2-2_0107_Post_translation_PSTA_sec_SEC61SEC63C_complex
   PAS_chr2-2_0107_translocate_2 => PAS_chr2-2_0107_translocate_3  (cytoplasm)

12427. PAS_chr2-2_0107_ERNG_NG_OSTC_complex ER N-glycosylation
   (Glc)3(GlcNAc)2(Man)9(PP-Dol)1 + PAS_chr2-2_0107 => Dolichyl phosphate + PAS_chr2-2_0107_G3M9  (endoplasmic reticulum)

12428. PAS_chr2-2_0107_ERNG_FLI_NG_Cwh41p_complex ER Glycan trimming I
   H2O + PAS_chr2-2_0107_G3M9 => D-Glucose + PAS_chr2-2_0107_G2M9  (endoplasmic reticulum)

12429. PAS_chr2-2_0107_ERNG_FLII_NG_Rot2p_complex ER Glycan trimming II
   H2O + PAS_chr2-2_0107_G2M9 => D-Glucose + PAS_chr2-2_0107_G1M9  (endoplasmic reticulum)

12430. PAS_chr2-2_0107_ERNG_FLIII_NG_Rot2p_complex ER Glycan trimming III
   H2O + PAS_chr2-2_0107_G1M9 => D-Glucose + PAS_chr2-2_0107_M9  (endoplasmic reticulum)

12431. PAS_chr2-2_0107_ERNG_FLIV_NG_Mns1p_complex ER demanosylation I
   H2O + PAS_chr2-2_0107_M9 => D-Mannose + PAS_chr2-2_0107_M8  (endoplasmic reticulum)

12432. PAS_chr2-2_0107_M8_s_COPII_normal_ERGL1A_sec_Sec12p_Sar1p_Sec23p_Sec24p_Erv29p_Bet1p_Bos1p_complex Pre budding complex forming for soluble proteins
   H2O + GTP + PAS_chr2-2_0107_M8 => Phosphate + H+ + GDP + PAS_chr2-2_0107_M8_COP_coated  (endoplasmic reticulum)

12433. PAS_chr2-2_0107_M8_s_COPII_normal_ERGL1A_sec_Sec12p_Sar1p_Shl23p_Lst1p_Erv29p_Bet1p_Bos1p_complex Pre budding complex forming for soluble proteins
   H2O + GTP + PAS_chr2-2_0107_M8 => Phosphate + H+ + GDP + PAS_chr2-2_0107_M8_COP_coated  (endoplasmic reticulum)

12434. PAS chr2-2 0107 M9 ERAD misfold sec Kar2p complex
   8 ATP + 8 H2O + PAS_chr2-2_0107_M9 => 8 ADP + 8 Phosphate + 8 H+ + PAS_chr2-2_0107_M9_misf  (endoplasmic reticulum)

12435. PAS chr2-2 0107 M9 ERAD2B
   PAS_chr2-2_0107_M9_misf => PAS_chr2-2_0107_M9_misf_G1  (endoplasmic reticulum)

12436. PAS_chr2-2_0107_M9_ER demanosylation_s_ERAD3A_sec_Mns1p_complex
   H2O + PAS_chr2-2_0107_M9_misf_G1 => D-Mannose + PAS_chr2-2_0107_M9_misf_G2  (endoplasmic reticulum)

12437. PAS_chr2-2_0107_M9_ERNG_FL_NG_Htm1p_Pdi1P complex ER demanosylation
   H2O + PAS_chr2-2_0107_M9_misf_G2 => D-Mannose + PAS_chr2-2_0107_M9_misf_G3  (endoplasmic reticulum)

12438. PAS chr2-2 0107 M9 GPImisfoldII
   PAS_chr2-2_0107_M9_misf_G3 => PAS_chr2-2_0107_M9_misf_G4  (endoplasmic reticulum)

12439. PAS_chr2-2_0107_M9_Survaliancecplx formation of misfoled protein_Yos9p_Hrd3p_Hrd1p_Usa1p_Der1p
   PAS_chr2-2_0107_M9_misf_G4 => PAS_chr2-2_0107_M9_misf_G5  (endoplasmic reticulum)

12440. PAS chr2-2 0107 M9 cycle accumulation
   PAS_chr2-2_0107_M9_misf => PAS_chr2-2_0107_M9_misf2  (endoplasmic reticulum)

12441. PAS chr2-2 0107 M9 cycle accumulation sec acc kar2p complex
   80 ATP + 80 H2O + PAS_chr2-2_0107_M9_misf2 => 80 ADP + 80 Phosphate + 80 H+ + PAS_chr2-2_0107_M9_misfolding_acc  (endoplasmic reticulum)

12442. PAS_chr2-2_0112 folding into c
   PAS_chr2-2_0112_peptide => PAS_chr2-2_0112_folding  (cytoplasm)

12443. PAS_chr2-2_0112 Misfolding
   PAS_chr2-2_0112_folding => PAS_chr2-2_0112_misfolding  (cytoplasm)

12444. PAS_chr2-2_0112 Misfolding
   PAS_chr2-2_0112_misfolding => PAS_chr2-2_0112_subunit  (cytoplasm)

12445. r_PAS_chr2-2_0112_subunit_degradation
   1831 H2O + 1831 ATP + PAS_chr2-2_0112_subunit => 1831 H+ + 1831 Phosphate + 52 L-Glutamine + 85 L-Glutamate + 1831 ADP + 39 L-Methionine + 105 L-Serine + 96 L-Alanine + 82 L-Aspartate + 110 Glycine + 60 L-Asparagine + 57 L-Arginine + 11 L-Tryptophan + 72 L-Phenylalanine + 93 L-Lysine + 49 L-Tyrosine + 89 L-Threonine + 25 L-Cysteine + 107 L-Leucine + 26 L-Histidine + 101 L-Valine + 74 L-Proline + 77 L-Isoleucine  (cytoplasm)

12446. PAS_chr2-2_0113 folding into c
   PAS_chr2-2_0113_peptide => PAS_chr2-2_0113_folding  (cytoplasm)

12447. PAS_chr2-2_0113 Misfolding
   PAS_chr2-2_0113_folding => PAS_chr2-2_0113_misfolding  (cytoplasm)

12448. PAS_chr2-2_0113 Misfolding
   PAS_chr2-2_0113_misfolding => PAS_chr2-2_0113_subunit  (cytoplasm)

12449. r_PAS_chr2-2_0113_subunit_degradation
   682 H2O + 682 ATP + PAS_chr2-2_0113_subunit => 682 H+ + 682 Phosphate + 19 L-Glutamine + 33 L-Glutamate + 682 ADP + 10 L-Methionine + 37 L-Serine + 31 L-Alanine + 35 L-Aspartate + 36 Glycine + 37 L-Asparagine + 18 L-Arginine + 4 L-Tryptophan + 18 L-Phenylalanine + 34 L-Lysine + 22 L-Tyrosine + 31 L-Threonine + 5 L-Cysteine + 51 L-Leucine + 10 L-Histidine + 38 L-Valine + 22 L-Proline + 35 L-Isoleucine  (cytoplasm)

12450. PAS_chr2-2_0125_Post_translation_PSTA_sec_RAC_complex
   PAS_chr2-2_0125_peptide => PAS_chr2-2_0125_translocate_1  (cytoplasm)

12451. PAS_chr2-2_0125_Post_translation_PSTA_sec_Ssa1_Ydj1_Snl1_complex
   H2O + ATP + PAS_chr2-2_0125_translocate_1 => H+ + Phosphate + ADP + PAS_chr2-2_0125_translocate_2  (cytoplasm)

12452. PAS_chr2-2_0125_Post_translation_PSTA_sec_SEC61SEC63C_complex
   PAS_chr2-2_0125_translocate_2 => PAS_chr2-2_0125_translocate_3  (cytoplasm)

12453. PAS_chr2-2_0125_OG_EROG_Pmt2p_Pmt5p_Pmt1p_Pmt6p_Pmt4p_complex ER O-glycosylation
   Dolichyl phosphate D-mannose + PAS_chr2-2_0125 => Dolichyl phosphate + PAS_chr2-2_0125_OG_M1  (endoplasmic reticulum)

12454. PAS chr2-2 0125 OG M1 ERAD misfold sec Kar2p complex
   10 ATP + 10 H2O + PAS_chr2-2_0125_OG_M1 => 10 ADP + 10 Phosphate + 10 H+ + PAS_chr2-2_0125_OG_M1_misf  (endoplasmic reticulum)

12455. PAS chr2-2 0125 OG M1 ERAD2B
   PAS_chr2-2_0125_OG_M1_misf => PAS_chr2-2_0125_OG_M1_misf_G1  (endoplasmic reticulum)

12456. PAS_chr2-2_0125_OG_M1_ER no real function3
   PAS_chr2-2_0125_OG_M1_misf_G1 => PAS_chr2-2_0125_OG_M1_misf_G2  (endoplasmic reticulum)

12457. PAS_chr2-2_0125_OG_M1_ER no real function4
   PAS_chr2-2_0125_OG_M1_misf_G2 => PAS_chr2-2_0125_OG_M1_misf_G3  (endoplasmic reticulum)

12458. PAS chr2-2 0125 OG M1 GPImisfoldII
   PAS_chr2-2_0125_OG_M1_misf_G3 => PAS_chr2-2_0125_OG_M1_misf_G4  (endoplasmic reticulum)

12459. PAS_chr2-2_0125_OG_M1_Survaliancecplx formation of misfoled protein_Yos9p_Hrd3p_Hrd1p_Usa1p_Der1p
   PAS_chr2-2_0125_OG_M1_misf_G4 => PAS_chr2-2_0125_OG_M1_misf_G5  (endoplasmic reticulum)

12460. PAS chr2-2 0125 OG M1 cycle accumulation
   PAS_chr2-2_0125_OG_M1_misf => PAS_chr2-2_0125_OG_M1_misf2  (endoplasmic reticulum)

12461. PAS chr2-2 0125 OG M1 cycle accumulation sec acc kar2p complex
   100 ATP + 100 H2O + PAS_chr2-2_0125_OG_M1_misf2 => 100 ADP + 100 Phosphate + 100 H+ + PAS_chr2-2_0125_OG_M1_misfolding_acc  (endoplasmic reticulum)

12462. PAS_chr2-2_0125_OG_M1_COPII_TransM_ERGL1B_sec_Sec12p_Sar1p_Sec23p_Sec24p_Bet1p_Bos1p_complex Pre budding complex forming for soluble proteins
   H2O + GTP + PAS_chr2-2_0125_OG_M1 => Phosphate + H+ + GDP + PAS_chr2-2_0125_OG_M1_COP_coated  (endoplasmic reticulum)

12463. PAS_chr2-2_0125_OG_M1_COPII_TransM_ERGL1B_sec_Sec12p_Sar1p_Shl23p_Lst1p_Bet1p_Bos1p_complex Pre budding complex forming for soluble proteins
   H2O + GTP + PAS_chr2-2_0125_OG_M1 => Phosphate + H+ + GDP + PAS_chr2-2_0125_OG_M1_COP_coated  (endoplasmic reticulum)

12464. PAS_chr2-2_0137 folding into c
   PAS_chr2-2_0137_peptide => PAS_chr2-2_0137_folding  (cytoplasm)

12465. PAS_chr2-2_0137 Misfolding
   PAS_chr2-2_0137_folding => PAS_chr2-2_0137_misfolding  (cytoplasm)

12466. PAS_chr2-2_0137 Misfolding
   PAS_chr2-2_0137_misfolding => PAS_chr2-2_0137_subunit  (cytoplasm)

12467. r_PAS_chr2-2_0137_subunit_degradation
   651 H2O + 651 ATP + PAS_chr2-2_0137_subunit => 651 H+ + 651 Phosphate + 13 L-Glutamine + 33 L-Glutamate + 651 ADP + 5 L-Methionine + 43 L-Serine + 34 L-Alanine + 29 L-Aspartate + 33 Glycine + 29 L-Asparagine + 15 L-Arginine + 4 L-Tryptophan + 16 L-Phenylalanine + 46 L-Lysine + 13 L-Tyrosine + 33 L-Threonine + L-Cysteine + 48 L-Leucine + 7 L-Histidine + 34 L-Valine + 23 L-Proline + 43 L-Isoleucine  (cytoplasm)

12468. PAS_chr2-2_0142 folding into c
   PAS_chr2-2_0142_peptide => PAS_chr2-2_0142_folding  (cytoplasm)

12469. PAS_chr2-2_0142 Misfolding
   PAS_chr2-2_0142_folding => PAS_chr2-2_0142_misfolding  (cytoplasm)

12470. PAS_chr2-2_0142 Misfolding
   PAS_chr2-2_0142_misfolding => PAS_chr2-2_0142_subunit  (cytoplasm)

12471. r_PAS_chr2-2_0142_subunit_degradation
   2879 H2O + 2879 ATP + PAS_chr2-2_0142_subunit => 2879 H+ + 2879 Phosphate + 85 L-Glutamine + 140 L-Glutamate + 2879 ADP + 41 L-Methionine + 194 L-Serine + 171 L-Alanine + 121 L-Aspartate + 131 Glycine + 92 L-Asparagine + 102 L-Arginine + 12 L-Tryptophan + 91 L-Phenylalanine + 121 L-Lysine + 86 L-Tyrosine + 126 L-Threonine + 26 L-Cysteine + 200 L-Leucine + 41 L-Histidine + 185 L-Valine + 104 L-Proline + 147 L-Isoleucine  (cytoplasm)

12472. PAS_chr2-2_0145 folding into c
   PAS_chr2-2_0145_peptide => PAS_chr2-2_0145_folding  (cytoplasm)

12473. PAS_chr2-2_0145 Misfolding
   PAS_chr2-2_0145_folding => PAS_chr2-2_0145_misfolding  (cytoplasm)

12474. PAS_chr2-2_0145 Misfolding
   PAS_chr2-2_0145_misfolding => PAS_chr2-2_0145_subunit  (cytoplasm)

12475. r_PAS_chr2-2_0145_subunit_degradation
   783 H2O + 783 ATP + PAS_chr2-2_0145_subunit => 783 H+ + 783 Phosphate + 26 L-Glutamine + 35 L-Glutamate + 783 ADP + 13 L-Methionine + 45 L-Serine + 26 L-Alanine + 45 L-Aspartate + 31 Glycine + 36 L-Asparagine + 29 L-Arginine + 14 L-Tryptophan + 32 L-Phenylalanine + 35 L-Lysine + 18 L-Tyrosine + 35 L-Threonine + 13 L-Cysteine + 54 L-Leucine + 12 L-Histidine + 38 L-Valine + 28 L-Proline + 39 L-Isoleucine  (cytoplasm)

12476. PAS_chr2-2_0159 folding into c
   PAS_chr2-2_0159_peptide => PAS_chr2-2_0159_folding  (cytoplasm)

12477. PAS_chr2-2_0159 Misfolding
   PAS_chr2-2_0159_folding => PAS_chr2-2_0159_misfolding  (cytoplasm)

12478. PAS_chr2-2_0159 Misfolding
   PAS_chr2-2_0159_misfolding => PAS_chr2-2_0159_subunit  (cytoplasm)

12479. r_PAS_chr2-2_0159_subunit_degradation
   582 H2O + 582 ATP + PAS_chr2-2_0159_subunit => 582 H+ + 582 Phosphate + 15 L-Glutamine + 40 L-Glutamate + 582 ADP + 9 L-Methionine + 24 L-Serine + 27 L-Alanine + 38 L-Aspartate + 35 Glycine + 26 L-Asparagine + 19 L-Arginine + L-Tryptophan + 12 L-Phenylalanine + 43 L-Lysine + 19 L-Tyrosine + 20 L-Threonine + 5 L-Cysteine + 32 L-Leucine + 10 L-Histidine + 35 L-Valine + 15 L-Proline + 24 L-Isoleucine  (cytoplasm)

12480. PAS_chr2-2_0160_Post_translation_PSTA_sec_RAC_complex
   PAS_chr2-2_0160_peptide => PAS_chr2-2_0160_translocate_1  (cytoplasm)

12481. PAS_chr2-2_0160_Post_translation_PSTA_sec_Ssa1_Ydj1_Snl1_complex
   H2O + ATP + PAS_chr2-2_0160_translocate_1 => H+ + Phosphate + ADP + PAS_chr2-2_0160_translocate_2  (cytoplasm)

12482. PAS_chr2-2_0160_Post_translation_PSTA_sec_SEC61SEC63C_complex
   PAS_chr2-2_0160_translocate_2 => PAS_chr2-2_0160_translocate_3  (cytoplasm)

12483. PAS_chr2-2_0162 folding into c
   PAS_chr2-2_0162_peptide => PAS_chr2-2_0162_folding  (cytoplasm)

12484. PAS_chr2-2_0162 Misfolding
   PAS_chr2-2_0162_folding => PAS_chr2-2_0162_misfolding  (cytoplasm)

12485. PAS_chr2-2_0162 Misfolding
   PAS_chr2-2_0162_misfolding => PAS_chr2-2_0162_subunit  (cytoplasm)

12486. r_PAS_chr2-2_0162_subunit_degradation
   452 H2O + 452 ATP + PAS_chr2-2_0162_subunit => 452 H+ + 452 Phosphate + 15 L-Glutamine + 20 L-Glutamate + 452 ADP + 3 L-Methionine + 16 L-Serine + 38 L-Alanine + 23 L-Aspartate + 26 Glycine + 17 L-Asparagine + 5 L-Arginine + 2 L-Tryptophan + 17 L-Phenylalanine + 29 L-Lysine + 14 L-Tyrosine + 12 L-Threonine + 3 L-Cysteine + 31 L-Leucine + 8 L-Histidine + 30 L-Valine + 20 L-Proline + 20 L-Isoleucine  (cytoplasm)

12487. PAS_chr2-2_0169_Post_translation_PSTA_sec_RAC_complex
   PAS_chr2-2_0169_peptide => PAS_chr2-2_0169_translocate_1  (cytoplasm)

12488. PAS_chr2-2_0169_Post_translation_PSTA_sec_Ssa1_Ydj1_Snl1_complex
   H2O + ATP + PAS_chr2-2_0169_translocate_1 => H+ + Phosphate + ADP + PAS_chr2-2_0169_translocate_2  (cytoplasm)

12489. PAS_chr2-2_0169_Post_translation_PSTA_sec_SEC61SEC63C_complex
   PAS_chr2-2_0169_translocate_2 => PAS_chr2-2_0169_translocate_3  (cytoplasm)

12490. PAS_chr2-2_0174 folding into c
   PAS_chr2-2_0174_peptide => PAS_chr2-2_0174_folding  (cytoplasm)

12491. PAS_chr2-2_0174 Misfolding
   PAS_chr2-2_0174_folding => PAS_chr2-2_0174_misfolding  (cytoplasm)

12492. PAS_chr2-2_0174 Misfolding
   PAS_chr2-2_0174_misfolding => PAS_chr2-2_0174_subunit  (cytoplasm)

12493. r_PAS_chr2-2_0174_subunit_degradation
   547 H2O + 547 ATP + PAS_chr2-2_0174_subunit => 547 H+ + 547 Phosphate + 15 L-Glutamine + 12 L-Glutamate + 547 ADP + 8 L-Methionine + 44 L-Serine + 30 L-Alanine + 30 L-Aspartate + 24 Glycine + 26 L-Asparagine + 16 L-Arginine + 2 L-Tryptophan + 12 L-Phenylalanine + 21 L-Lysine + 12 L-Tyrosine + 37 L-Threonine + 4 L-Cysteine + 37 L-Leucine + 8 L-Histidine + 33 L-Valine + 21 L-Proline + 30 L-Isoleucine  (cytoplasm)

12494. PAS_chr2-2_0177 folding into c
   PAS_chr2-2_0177_peptide => PAS_chr2-2_0177_folding  (cytoplasm)

12495. PAS_chr2-2_0177 Misfolding
   PAS_chr2-2_0177_folding => PAS_chr2-2_0177_misfolding  (cytoplasm)

12496. PAS_chr2-2_0177 Misfolding
   PAS_chr2-2_0177_misfolding => PAS_chr2-2_0177_subunit  (cytoplasm)

12497. r_PAS_chr2-2_0177_subunit_degradation
   314 H2O + 314 ATP + PAS_chr2-2_0177_subunit => 314 H+ + 314 Phosphate + 12 L-Glutamine + 18 L-Glutamate + 314 ADP + 3 L-Methionine + 10 L-Serine + 18 L-Alanine + 13 L-Aspartate + 18 Glycine + 11 L-Asparagine + 15 L-Arginine + 5 L-Tryptophan + 6 L-Phenylalanine + 15 L-Lysine + 5 L-Tyrosine + 13 L-Threonine + 4 L-Cysteine + 21 L-Leucine + 11 L-Histidine + 15 L-Valine + 13 L-Proline + 17 L-Isoleucine  (cytoplasm)

12498. PAS_chr2-2_0182 folding into c
   PAS_chr2-2_0182_peptide => PAS_chr2-2_0182_folding  (cytoplasm)

12499. PAS_chr2-2_0182 Misfolding
   PAS_chr2-2_0182_folding => PAS_chr2-2_0182_misfolding  (cytoplasm)

12500. PAS_chr2-2_0182 Misfolding
   PAS_chr2-2_0182_misfolding => PAS_chr2-2_0182_subunit  (cytoplasm)

12501. r_PAS_chr2-2_0182_subunit_degradation
   774 H2O + 774 ATP + PAS_chr2-2_0182_subunit => 774 H+ + 774 Phosphate + 25 L-Glutamine + 36 L-Glutamate + 774 ADP + 9 L-Methionine + 40 L-Serine + 33 L-Alanine + 42 L-Aspartate + 40 Glycine + 40 L-Asparagine + 18 L-Arginine + 12 L-Tryptophan + 26 L-Phenylalanine + 37 L-Lysine + 27 L-Tyrosine + 37 L-Threonine + 7 L-Cysteine + 55 L-Leucine + 10 L-Histidine + 31 L-Valine + 27 L-Proline + 45 L-Isoleucine  (cytoplasm)

12502. PAS_chr2-2_0193_Post_translation_PSTA_sec_RAC_complex
   PAS_chr2-2_0193_peptide => PAS_chr2-2_0193_translocate_1  (cytoplasm)

12503. PAS_chr2-2_0193_Post_translation_PSTA_sec_Ssa1_Ydj1_Snl1_complex
   H2O + ATP + PAS_chr2-2_0193_translocate_1 => H+ + Phosphate + ADP + PAS_chr2-2_0193_translocate_2  (cytoplasm)

12504. PAS_chr2-2_0193_Post_translation_PSTA_sec_SEC61SEC63C_complex
   PAS_chr2-2_0193_translocate_2 => PAS_chr2-2_0193_translocate_3  (cytoplasm)

12505. PAS_chr2-2_0193_ERNG_NG_OSTC_complex ER N-glycosylation
   2 (Glc)3(GlcNAc)2(Man)9(PP-Dol)1 + PAS_chr2-2_0193 => 2 Dolichyl phosphate + PAS_chr2-2_0193_G3M9  (endoplasmic reticulum)

12506. PAS_chr2-2_0193_ERNG_FLI_NG_Cwh41p_complex ER Glycan trimming I
   2 H2O + PAS_chr2-2_0193_G3M9 => 2 D-Glucose + PAS_chr2-2_0193_G2M9  (endoplasmic reticulum)

12507. PAS_chr2-2_0193_ERNG_FLII_NG_Rot2p_complex ER Glycan trimming II
   2 H2O + PAS_chr2-2_0193_G2M9 => 2 D-Glucose + PAS_chr2-2_0193_G1M9  (endoplasmic reticulum)

12508. PAS_chr2-2_0193_ERNG_FLIII_NG_Rot2p_complex ER Glycan trimming III
   2 H2O + PAS_chr2-2_0193_G1M9 => 2 D-Glucose + PAS_chr2-2_0193_M9  (endoplasmic reticulum)

12509. PAS_chr2-2_0193_ERNG_FLIV_NG_Mns1p_complex ER demanosylation I
   2 H2O + PAS_chr2-2_0193_M9 => 2 D-Mannose + PAS_chr2-2_0193_M8  (endoplasmic reticulum)

12510. PAS_chr2-2_0193_M8_COPII_TransM_ERGL1B_sec_Sec12p_Sar1p_Sec23p_Sec24p_Bet1p_Bos1p_complex Pre budding complex forming for soluble proteins
   H2O + GTP + PAS_chr2-2_0193_M8 => Phosphate + H+ + GDP + PAS_chr2-2_0193_M8_COP_coated  (endoplasmic reticulum)

12511. PAS_chr2-2_0193_M8_COPII_TransM_ERGL1B_sec_Sec12p_Sar1p_Shl23p_Lst1p_Bet1p_Bos1p_complex Pre budding complex forming for soluble proteins
   H2O + GTP + PAS_chr2-2_0193_M8 => Phosphate + H+ + GDP + PAS_chr2-2_0193_M8_COP_coated  (endoplasmic reticulum)

12512. PAS chr2-2 0193 M9 ERAD misfold sec Kar2p complex
   9 ATP + 9 H2O + PAS_chr2-2_0193_M9 => 9 ADP + 9 Phosphate + 9 H+ + PAS_chr2-2_0193_M9_misf  (endoplasmic reticulum)

12513. PAS chr2-2 0193 M9 ERAD2B
   PAS_chr2-2_0193_M9_misf => PAS_chr2-2_0193_M9_misf_G1  (endoplasmic reticulum)

12514. PAS_chr2-2_0193_M9_ER demanosylation_s_ERAD3A_sec_Mns1p_complex
   2 H2O + PAS_chr2-2_0193_M9_misf_G1 => 2 D-Mannose + PAS_chr2-2_0193_M9_misf_G2  (endoplasmic reticulum)

12515. PAS_chr2-2_0193_M9_ERNG_FL_NG_Htm1p_Pdi1P complex ER demanosylation
   2 H2O + PAS_chr2-2_0193_M9_misf_G2 => 2 D-Mannose + PAS_chr2-2_0193_M9_misf_G3  (endoplasmic reticulum)

12516. PAS chr2-2 0193 M9 GPImisfoldII
   PAS_chr2-2_0193_M9_misf_G3 => PAS_chr2-2_0193_M9_misf_G4  (endoplasmic reticulum)

12517. PAS chr2-2 0193 M9 sec Ubc6p Ubc7p Hrd1p Hrd3p Der1p complex
   PAS_chr2-2_0193_M9_misf_G4 => PAS_chr2-2_0193_M9_misf_G5  (endoplasmic reticulum)

12518. PAS chr2-2 0193 M9 ERADM2 sec Ubc6p Ubc7p Doa10p complex
   PAS_chr2-2_0193_M9_misf_G4 => PAS_chr2-2_0193_M9_misf_G5  (endoplasmic reticulum)

12519. PAS chr2-2 0193 M9 cycle accumulation
   PAS_chr2-2_0193_M9_misf => PAS_chr2-2_0193_M9_misf2  (endoplasmic reticulum)

12520. PAS chr2-2 0193 M9 cycle accumulation sec acc kar2p complex
   90 ATP + 90 H2O + PAS_chr2-2_0193_M9_misf2 => 90 ADP + 90 Phosphate + 90 H+ + PAS_chr2-2_0193_M9_misfolding_acc  (endoplasmic reticulum)

12521. PAS_chr2-2_0201_Post_translation_PSTA_sec_RAC_complex
   PAS_chr2-2_0201_peptide => PAS_chr2-2_0201_translocate_1  (cytoplasm)

12522. PAS_chr2-2_0201_Post_translation_PSTA_sec_Ssa1_Ydj1_Snl1_complex
   H2O + ATP + PAS_chr2-2_0201_translocate_1 => H+ + Phosphate + ADP + PAS_chr2-2_0201_translocate_2  (cytoplasm)

12523. PAS_chr2-2_0201_Post_translation_PSTA_sec_SEC61SEC63C_complex
   PAS_chr2-2_0201_translocate_2 => PAS_chr2-2_0201_translocate_3  (cytoplasm)

12524. PAS_chr2-2_0201_ERNG_NG_OSTC_complex ER N-glycosylation
   2 (Glc)3(GlcNAc)2(Man)9(PP-Dol)1 + PAS_chr2-2_0201 => 2 Dolichyl phosphate + PAS_chr2-2_0201_G3M9  (endoplasmic reticulum)

12525. PAS_chr2-2_0201_ERNG_FLI_NG_Cwh41p_complex ER Glycan trimming I
   2 H2O + PAS_chr2-2_0201_G3M9 => 2 D-Glucose + PAS_chr2-2_0201_G2M9  (endoplasmic reticulum)

12526. PAS_chr2-2_0201_ERNG_FLII_NG_Rot2p_complex ER Glycan trimming II
   2 H2O + PAS_chr2-2_0201_G2M9 => 2 D-Glucose + PAS_chr2-2_0201_G1M9  (endoplasmic reticulum)

12527. PAS_chr2-2_0201_ERNG_FLIII_NG_Rot2p_complex ER Glycan trimming III
   2 H2O + PAS_chr2-2_0201_G1M9 => 2 D-Glucose + PAS_chr2-2_0201_M9  (endoplasmic reticulum)

12528. PAS_chr2-2_0201_ERNG_FLIV_NG_Mns1p_complex ER demanosylation I
   2 H2O + PAS_chr2-2_0201_M9 => 2 D-Mannose + PAS_chr2-2_0201_M8  (endoplasmic reticulum)

12529. PAS_chr2-2_0201_M8_COPII_TransM_ERGL1B_sec_Sec12p_Sar1p_Sec23p_Sec24p_Bet1p_Bos1p_complex Pre budding complex forming for soluble proteins
   H2O + GTP + PAS_chr2-2_0201_M8 => Phosphate + H+ + GDP + PAS_chr2-2_0201_M8_COP_coated  (endoplasmic reticulum)

12530. PAS_chr2-2_0201_M8_COPII_TransM_ERGL1B_sec_Sec12p_Sar1p_Shl23p_Lst1p_Bet1p_Bos1p_complex Pre budding complex forming for soluble proteins
   H2O + GTP + PAS_chr2-2_0201_M8 => Phosphate + H+ + GDP + PAS_chr2-2_0201_M8_COP_coated  (endoplasmic reticulum)

12531. PAS chr2-2 0201 M9 ERAD misfold sec Kar2p complex
   13 ATP + 13 H2O + PAS_chr2-2_0201_M9 => 13 ADP + 13 Phosphate + 13 H+ + PAS_chr2-2_0201_M9_misf  (endoplasmic reticulum)

12532. PAS chr2-2 0201 M9 ERAD2B
   PAS_chr2-2_0201_M9_misf => PAS_chr2-2_0201_M9_misf_G1  (endoplasmic reticulum)

12533. PAS_chr2-2_0201_M9_ER demanosylation_s_ERAD3A_sec_Mns1p_complex
   2 H2O + PAS_chr2-2_0201_M9_misf_G1 => 2 D-Mannose + PAS_chr2-2_0201_M9_misf_G2  (endoplasmic reticulum)

12534. PAS_chr2-2_0201_M9_ERNG_FL_NG_Htm1p_Pdi1P complex ER demanosylation
   2 H2O + PAS_chr2-2_0201_M9_misf_G2 => 2 D-Mannose + PAS_chr2-2_0201_M9_misf_G3  (endoplasmic reticulum)

12535. PAS chr2-2 0201 M9 GPImisfoldII
   PAS_chr2-2_0201_M9_misf_G3 => PAS_chr2-2_0201_M9_misf_G4  (endoplasmic reticulum)

12536. PAS_chr2-2_0201_M9_Survaliancecplx formation of misfoled protein_Yos9p_Hrd3p_Hrd1p_Usa1p_Der1p
   PAS_chr2-2_0201_M9_misf_G4 => PAS_chr2-2_0201_M9_misf_G5  (endoplasmic reticulum)

12537. PAS chr2-2 0201 M9 cycle accumulation
   PAS_chr2-2_0201_M9_misf => PAS_chr2-2_0201_M9_misf2  (endoplasmic reticulum)

12538. PAS chr2-2 0201 M9 cycle accumulation sec acc kar2p complex
   130 ATP + 130 H2O + PAS_chr2-2_0201_M9_misf2 => 130 ADP + 130 Phosphate + 130 H+ + PAS_chr2-2_0201_M9_misfolding_acc  (endoplasmic reticulum)

12539. PAS_chr2-2_0204 folding into c
   PAS_chr2-2_0204_peptide => PAS_chr2-2_0204_folding  (cytoplasm)

12540. PAS_chr2-2_0204 Misfolding
   PAS_chr2-2_0204_folding => PAS_chr2-2_0204_misfolding  (cytoplasm)

12541. PAS_chr2-2_0204 Misfolding
   PAS_chr2-2_0204_misfolding => PAS_chr2-2_0204_subunit  (cytoplasm)

12542. r_PAS_chr2-2_0204_subunit_degradation
   452 H2O + 452 ATP + PAS_chr2-2_0204_subunit => 452 H+ + 452 Phosphate + 12 L-Glutamine + 27 L-Glutamate + 452 ADP + 7 L-Methionine + 26 L-Serine + 21 L-Alanine + 13 L-Aspartate + 14 Glycine + 22 L-Asparagine + 18 L-Arginine + 3 L-Tryptophan + 19 L-Phenylalanine + 18 L-Lysine + 12 L-Tyrosine + 23 L-Threonine + 2 L-Cysteine + 35 L-Leucine + 12 L-Histidine + 25 L-Valine + 20 L-Proline + 20 L-Isoleucine  (cytoplasm)

12543. PAS_chr2-2_0219 folding into c
   PAS_chr2-2_0219_peptide => PAS_chr2-2_0219_folding  (cytoplasm)

12544. PAS_chr2-2_0219 Misfolding
   PAS_chr2-2_0219_folding => PAS_chr2-2_0219_misfolding  (cytoplasm)

12545. PAS_chr2-2_0219 Misfolding
   PAS_chr2-2_0219_misfolding => PAS_chr2-2_0219_subunit  (cytoplasm)

12546. r_PAS_chr2-2_0219_subunit_degradation
   241 H2O + 241 ATP + PAS_chr2-2_0219_subunit => 241 H+ + 241 Phosphate + 3 L-Glutamine + 19 L-Glutamate + 241 ADP + 3 L-Methionine + 15 L-Serine + 14 L-Alanine + 9 L-Aspartate + 12 Glycine + 9 L-Asparagine + 11 L-Arginine + L-Tryptophan + 10 L-Phenylalanine + 15 L-Lysine + 6 L-Tyrosine + 11 L-Threonine + 2 L-Cysteine + 16 L-Leucine + 2 L-Histidine + 12 L-Valine + 7 L-Proline + 10 L-Isoleucine  (cytoplasm)

12547. PAS_chr2-2_0220_Post_translation_PSTA_sec_RAC_complex
   PAS_chr2-2_0220_peptide => PAS_chr2-2_0220_translocate_1  (cytoplasm)

12548. PAS_chr2-2_0220_Post_translation_PSTA_sec_Ssa1_Ydj1_Snl1_complex
   H2O + ATP + PAS_chr2-2_0220_translocate_1 => H+ + Phosphate + ADP + PAS_chr2-2_0220_translocate_2  (cytoplasm)

12549. PAS_chr2-2_0220_Post_translation_PSTA_sec_SEC61SEC63C_complex
   PAS_chr2-2_0220_translocate_2 => PAS_chr2-2_0220_translocate_3  (cytoplasm)

12550. PAS_chr2-2_0220_OG_EROG_Pmt2p_Pmt5p_Pmt1p_Pmt6p_Pmt4p_complex ER O-glycosylation
   Dolichyl phosphate D-mannose + PAS_chr2-2_0220 => Dolichyl phosphate + PAS_chr2-2_0220_OG_M1  (endoplasmic reticulum)

12551. PAS chr2-2 0220 OG M1 ERAD misfold sec Kar2p complex
   5 ATP + 5 H2O + PAS_chr2-2_0220_OG_M1 => 5 ADP + 5 Phosphate + 5 H+ + PAS_chr2-2_0220_OG_M1_misf  (endoplasmic reticulum)

12552. PAS chr2-2 0220 OG M1 ERAD2B
   PAS_chr2-2_0220_OG_M1_misf => PAS_chr2-2_0220_OG_M1_misf_G1  (endoplasmic reticulum)

12553. PAS_chr2-2_0220_OG_M1_ER no real function3
   PAS_chr2-2_0220_OG_M1_misf_G1 => PAS_chr2-2_0220_OG_M1_misf_G2  (endoplasmic reticulum)

12554. PAS_chr2-2_0220_OG_M1_ER no real function4
   PAS_chr2-2_0220_OG_M1_misf_G2 => PAS_chr2-2_0220_OG_M1_misf_G3  (endoplasmic reticulum)

12555. PAS chr2-2 0220 OG M1 GPImisfoldII
   PAS_chr2-2_0220_OG_M1_misf_G3 => PAS_chr2-2_0220_OG_M1_misf_G4  (endoplasmic reticulum)

12556. PAS_chr2-2_0220_OG_M1_Survaliancecplx formation of misfoled protein_Yos9p_Hrd3p_Hrd1p_Usa1p_Der1p
   PAS_chr2-2_0220_OG_M1_misf_G4 => PAS_chr2-2_0220_OG_M1_misf_G5  (endoplasmic reticulum)

12557. PAS chr2-2 0220 OG M1 cycle accumulation
   PAS_chr2-2_0220_OG_M1_misf => PAS_chr2-2_0220_OG_M1_misf2  (endoplasmic reticulum)

12558. PAS chr2-2 0220 OG M1 cycle accumulation sec acc kar2p complex
   50 ATP + 50 H2O + PAS_chr2-2_0220_OG_M1_misf2 => 50 ADP + 50 Phosphate + 50 H+ + PAS_chr2-2_0220_OG_M1_misfolding_acc  (endoplasmic reticulum)

12559. PAS_chr2-2_0220_OG_M1_s_COPII_normal_ERGL1A_sec_Sec12p_Sar1p_Sec23p_Sec24p_Erv29p_Bet1p_Bos1p_complex Pre budding complex forming for soluble proteins
   H2O + GTP + PAS_chr2-2_0220_OG_M1 => Phosphate + H+ + GDP + PAS_chr2-2_0220_OG_M1_COP_coated  (endoplasmic reticulum)

12560. PAS_chr2-2_0220_OG_M1_s_COPII_normal_ERGL1A_sec_Sec12p_Sar1p_Shl23p_Lst1p_Erv29p_Bet1p_Bos1p_complex Pre budding complex forming for soluble proteins
   H2O + GTP + PAS_chr2-2_0220_OG_M1 => Phosphate + H+ + GDP + PAS_chr2-2_0220_OG_M1_COP_coated  (endoplasmic reticulum)

12561. PAS_chr2-2_0227 folding into c
   PAS_chr2-2_0227_peptide => PAS_chr2-2_0227_folding  (cytoplasm)

12562. PAS_chr2-2_0227 Misfolding
   PAS_chr2-2_0227_folding => PAS_chr2-2_0227_misfolding  (cytoplasm)

12563. PAS_chr2-2_0227 Misfolding
   PAS_chr2-2_0227_misfolding => PAS_chr2-2_0227_subunit  (cytoplasm)

12564. r_PAS_chr2-2_0227_subunit_degradation
   445 H2O + 445 ATP + PAS_chr2-2_0227_subunit => 445 H+ + 445 Phosphate + 15 L-Glutamine + 25 L-Glutamate + 445 ADP + 8 L-Methionine + 28 L-Serine + 14 L-Alanine + 27 L-Aspartate + 14 Glycine + 19 L-Asparagine + 15 L-Arginine + 4 L-Tryptophan + 17 L-Phenylalanine + 14 L-Lysine + 19 L-Tyrosine + 25 L-Threonine + 5 L-Cysteine + 38 L-Leucine + 5 L-Histidine + 13 L-Valine + 11 L-Proline + 28 L-Isoleucine  (cytoplasm)

12565. PAS_chr2-2_0230_Post_translation_PSTA_sec_RAC_complex
   PAS_chr2-2_0230_peptide => PAS_chr2-2_0230_translocate_1  (cytoplasm)

12566. PAS_chr2-2_0230_Post_translation_PSTA_sec_Ssa1_Ydj1_Snl1_complex
   H2O + ATP + PAS_chr2-2_0230_translocate_1 => H+ + Phosphate + ADP + PAS_chr2-2_0230_translocate_2  (cytoplasm)

12567. PAS_chr2-2_0230_Post_translation_PSTA_sec_SEC61SEC63C_complex
   PAS_chr2-2_0230_translocate_2 => PAS_chr2-2_0230_translocate_3  (cytoplasm)

12568. PAS_chr2-2_0230_OG_EROG_Pmt2p_Pmt5p_Pmt1p_Pmt6p_Pmt4p_complex ER O-glycosylation
   Dolichyl phosphate D-mannose + PAS_chr2-2_0230 => Dolichyl phosphate + PAS_chr2-2_0230_OG_M1  (endoplasmic reticulum)

12569. PAS_chr2-2_0230_OG_M1_ERNG_NG_OSTC_complex ER N-glycosylation
   2 (Glc)3(GlcNAc)2(Man)9(PP-Dol)1 + PAS_chr2-2_0230_OG_M1 => 2 Dolichyl phosphate + PAS_chr2-2_0230_OG_M1_G3M9  (endoplasmic reticulum)

12570. PAS_chr2-2_0230_OG_M1_ERNG_FLI_NG_Cwh41p_complex ER Glycan trimming I
   2 H2O + PAS_chr2-2_0230_OG_M1_G3M9 => 2 D-Glucose + PAS_chr2-2_0230_OG_M1_G2M9  (endoplasmic reticulum)